Primary bile acid biosynthesis in an organism or community that the file does not name
Subsystem of PR_SR_Cellulose (itsamit/BovineGut), a genome-scale metabolic model of an organism or community that the file does not name. It holds 12 reactions and 20 genes.
The model file names no subsystems; reactions are grouped by the subsystem or pathway that their identifiers have in BiGG, VMH, KEGG or MetaCyc, so a group may be only a fragment of its pathway.

- Taurochenodeoxycholate + H2O <=> Taurine + Chenodiol in the c0sr. chenodeoxycholoyltaurine amidohydrolase (EC 3.5.1.24, 3.5.1.74), encoded by fig|6666666.1104745.peg.2892 or fig|6666666.1104745.peg.1292 or fig|6666666.1104745.peg.2749 or fig|6666666.1104745.peg.1230 or fig|6666666.1104745.peg.1304 or fig|6666666.1104745.peg.37 or fig|6666666.1104745.peg.1610 or fig|6666666.1104745.peg.1528 or fig|6666666.1104745.peg.2882 or fig|6666666.1104745.peg.2305 or fig|6666666.1104745.peg.2614.
- Taurocholate + H2O <=> Taurine + Cholate in the c0sr. Taurocholate amidohydrolase (EC 3.5.1.24), encoded by fig|6666666.1104745.peg.1292 or fig|6666666.1104745.peg.2892 or fig|6666666.1104745.peg.1230 or fig|6666666.1104745.peg.2749 or fig|6666666.1104745.peg.1304 or fig|6666666.1104745.peg.37 or fig|6666666.1104745.peg.1610 or fig|6666666.1104745.peg.2882 or fig|6666666.1104745.peg.2305 or fig|6666666.1104745.peg.1528 or fig|6666666.1104745.peg.2614.
- Glycocholate + H2O <=> Cholate + Glycine in the c0sr. Glycocholate amidohydrolase (EC 3.5.1.24), encoded by fig|6666666.1104745.peg.37 or fig|6666666.1104745.peg.1610 or fig|6666666.1104745.peg.2882 or fig|6666666.1104745.peg.2305 or fig|6666666.1104745.peg.1528 or fig|6666666.1104745.peg.2614 or fig|6666666.1104745.peg.2892 or fig|6666666.1104745.peg.1292 or fig|6666666.1104745.peg.1230 or fig|6666666.1104745.peg.2749 or fig|6666666.1104745.peg.1304.
- Glycochenodeoxycholate + H2O <=> Glycine + Chenodiol in the c0sr. Glycochenodeoxycholate amidohydrolase (EC 3.5.1.24), encoded by fig|6666666.1104745.peg.1292 or fig|6666666.1104745.peg.2892 or fig|6666666.1104745.peg.2749 or fig|6666666.1104745.peg.1230 or fig|6666666.1104745.peg.1304 or fig|6666666.1104745.peg.37 or fig|6666666.1104745.peg.1610 or fig|6666666.1104745.peg.1528 or fig|6666666.1104745.peg.2882 or fig|6666666.1104745.peg.2305 or fig|6666666.1104745.peg.2614.
- Choloyl-CoA + Propionyl-CoA <=> 3alpha,7alpha,12alpha-Trihydroxy-5beta-24-oxocholestanoyl-CoA + CoA in the c0sr. 3alpha 7alpha 12alpha trihydroxy 5beta cholanoyl CoA propanoyl CoA C acyltransferase (EC 2.3.1.176), encoded by fig|6666666.1104745.peg.2818.
- Chenodeoxycholoyl-CoA + Propionyl-CoA <=> 3alpha,7alpha-Dihydroxy-5beta-24-oxocholestanoyl-CoA + CoA in the c0sr. Propanoyl-CoA:acetyl-CoA C-acyltransferase (EC 2.3.1.176), encoded by fig|6666666.1104745.peg.2818.
- Taurochenodeoxycholate + H2O <=> Taurine + Chenodiol in the c0pr. chenodeoxycholoyltaurine amidohydrolase (EC 3.5.1.24, 3.5.1.74), encoded by fig|6666666.670881.peg.1656 or fig|6666666.670881.peg.1354 or fig|6666666.670881.peg.109 or fig|6666666.670881.peg.1193 or fig|6666666.670881.peg.2544 or fig|6666666.670881.peg.946 or fig|6666666.670881.peg.1944.
- Taurocholate + H2O <=> Taurine + Cholate in the c0pr. Taurocholate amidohydrolase (EC 3.5.1.24), encoded by fig|6666666.670881.peg.1656 or fig|6666666.670881.peg.109 or fig|6666666.670881.peg.1354 or fig|6666666.670881.peg.1193 or fig|6666666.670881.peg.2544 or fig|6666666.670881.peg.946 or fig|6666666.670881.peg.1944.
- Glycocholate + H2O <=> Cholate + Glycine in the c0pr. Glycocholate amidohydrolase (EC 3.5.1.24), encoded by fig|6666666.670881.peg.946 or fig|6666666.670881.peg.1944 or fig|6666666.670881.peg.1656 or fig|6666666.670881.peg.109 or fig|6666666.670881.peg.1354 or fig|6666666.670881.peg.1193 or fig|6666666.670881.peg.2544.
- Glycochenodeoxycholate + H2O <=> Glycine + Chenodiol in the c0pr. Glycochenodeoxycholate amidohydrolase (EC 3.5.1.24), encoded by fig|6666666.670881.peg.2544 or fig|6666666.670881.peg.1193 or fig|6666666.670881.peg.1354 or fig|6666666.670881.peg.109 or fig|6666666.670881.peg.1656 or fig|6666666.670881.peg.1944 or fig|6666666.670881.peg.946.
- Choloyl-CoA + Propionyl-CoA <=> 3alpha,7alpha,12alpha-Trihydroxy-5beta-24-oxocholestanoyl-CoA + CoA in the c0pr. 3alpha 7alpha 12alpha trihydroxy 5beta cholanoyl CoA propanoyl CoA C acyltransferase (EC 2.3.1.176), encoded by fig|6666666.670881.peg.93.
- Chenodeoxycholoyl-CoA + Propionyl-CoA <=> 3alpha,7alpha-Dihydroxy-5beta-24-oxocholestanoyl-CoA + CoA in the c0pr. Propanoyl-CoA:acetyl-CoA C-acyltransferase (EC 2.3.1.176), encoded by fig|6666666.670881.peg.93.

Genes: fig|6666666.1104745.peg.2892, fig|6666666.1104745.peg.1292, fig|6666666.1104745.peg.2749, fig|6666666.1104745.peg.1230, fig|6666666.1104745.peg.1304, fig|6666666.1104745.peg.37, fig|6666666.1104745.peg.1610, fig|6666666.1104745.peg.1528, fig|6666666.1104745.peg.2882, fig|6666666.1104745.peg.2305, fig|6666666.1104745.peg.2614, fig|6666666.1104745.peg.2818, fig|6666666.670881.peg.1656, fig|6666666.670881.peg.1354, fig|6666666.670881.peg.109, fig|6666666.670881.peg.1193, fig|6666666.670881.peg.2544, fig|6666666.670881.peg.946, fig|6666666.670881.peg.1944, fig|6666666.670881.peg.93